AGORA2 Enterococcus faecalis JH1: Fructose and mannose metabolism
Organism: Enterococcus faecalis JH1
21 reactions and 32 genes.

reaction | equation | compartment | EC | gene rule | PMID
ETLPT: ATP:erythritol 4-phosphotransferase | ATP + Erythritol <-> ADP + D-Erythritol 4-phosphate | cytosol | - | WP_002357138.1 or EFIG_RS15870 | -
FBP26: Fructose-2, 6-Bisphosphate 2-Phosphatase | beta-D-fructofuranose 2,6-bisphosphate(4-) + H2O -> D-Fructose 6-phosphate + phosphate | cytosol | 3.1.3.46 | WP_002386325.1 or EFIG_RS12495 | -
ADP1P: ADP:D-fructose-6-phosphate 1-phosphotransferase | ADP + D-Fructose 6-phosphate <-> AMP + D-Fructose 1,6-bisphosphate + H+ | cytosol | - | WP_002365270.1 or EFIG_RS11580 | -
ITPF6PT: ITP:D-fructose-6-phosphate 1-phosphotransferase | D-Fructose 6-phosphate + ITP(3-) <-> D-Fructose 1,6-bisphosphate + H+ + IDP(3-) | cytosol | - | EFIG_RS07450 | -
M1PD: mannitol-1-phosphate 5-dehydrogenase | D-Mannitol 1-phosphate + NAD+ <-> D-Fructose 6-phosphate + H+ + NADH | cytosol | 1.1.1.17 | (WP_002355280.1 or EFIG_RS19795) or (EFIG_RS19795 or WP_002355280.1) | -
MAN6PI: Mannose-6-Phosphate Isomerase | D-Mannose 6-phosphate <-> D-Fructose 6-phosphate | cytosol | 5.3.1.8 | EFIG_RS18130 or WP_002359619.1 | -
SBTPD: sorbitol-6-phosphate dehydrogenase | NAD+ + D-Sorbitol 6-phosphate <-> D-Fructose 6-phosphate + H+ + NADH | cytosol | 1.1.1.140 | (WP_002364609.1 or EFIG_RS12885) or (EFIG_RS12885 or WP_002364609.1) | -
r0191: UTP:D-Fructose-6-Phosphate 1-Phosphotransferase | D-Fructose 6-phosphate + UTP -> D-Fructose 1,6-bisphosphate + H+ + UDP | cytosol | - | EFIG_RS07450 | -
FK: Fucokinase | ATP + L-fucose -> ADP + L-Fucose 1-phosphate + H+ | cytosol | 2.7.1.52 | EFIG_RS07225 or EFIG_RS07345 or WP_002355534.1 or WP_002363177.1 | -
HEX4: Hexokinase (D-Mannose:ATP) | ATP + D-Mannose -> ADP + H+ + D-Mannose 6-phosphate | cytosol | 2.7.1.1, 2.7.1.7 | - | -
PMANM: Phosphomannomutase | D-Mannose 1-phosphate <-> D-Mannose 6-phosphate | cytosol | 5.4.2.8 | EFIG_RS17565 | -
RMI: L-rhamnose isomerase | L-Rhamnose <-> L-Rhamnulose | cytosol | 5.3.1.14 | (EFIG_RS19885 or WP_002364951.1) or (EFIG_RS19885 or WP_002364951.1) | -
RMK: rhamnulokinase | ATP + L-Rhamnulose -> ADP + H+ + L-Rhamnulose 1-phosphate | cytosol | 2.7.1.5 | WP_002364952.1 or EFIG_RS19880 | -
RMPA: Rhamnulose-1-phosphate aldolase | L-Rhamnulose 1-phosphate <-> Dihydroxyacetone phosphate + (S)-lactaldehyde | cytosol | 4.1.2.19 | WP_002391529.1 or EFIG_RS19890 | -
FBA2: D-Fructose 1-Phosphate D-Glyceraldehyde-3-Phosphate-Lyase | D-Fructose 1-phosphate <-> Dihydroxyacetone phosphate + D-Glyceraldehyde | cytosol | 4.1.2.13 | EFIG_RS09245 | -
TRIOK: Triokinase | ATP + D-Glyceraldehyde -> ADP + Glyceraldehyde 3-phosphate + H+ | cytosol | 2.7.1.28 | EFIG_RS18385 or WP_002356517.1 | -
SCALDOR: salicylaldehyde:NAD+ oxidoreductase | H2O + NAD+ + Salicylaldehyde <-> 2 H+ + NADH + Salicylic acid, o-Hydroxybenzoic acid | cytosol | - | EFIG_RS09190 or WP_002381968.1 | -
XYLI2: xylose isomerase | D-glucose <-> D-Fructose | cytosol | 5.3.1.5 | EFIG_RS13985 or WP_002365621.1 | -
HEX7: Hexokinase (D-Fructose:ATP) | ATP + D-Fructose -> ADP + D-Fructose 6-phosphate + H+ | cytosol | 2.7.1.1, 2.7.1.4 | - | -
KHK: Ketohexokinase | ATP + D-Fructose -> ADP + D-Fructose 1-phosphate + H+ | cytosol | 2.7.1.3 | EFIG_RS12175 | -
r0612: UTP:D-Tagatose 6-phosphate 1-phosphotransferase | D-Tagatose 6-phosphate + UTP <-> H+ + D-Tagatose 1,6-biphosphate + UDP | cytosol | - | EFIG_RS07450 | -